A KEGG organism pathway
Organism: Escherichia coli O157:H7 EDL933 (EHEC) (Prokaryotes > Bacteria > Enterobacteria > Escherichia)
Derived from the reference map by orthology, which does not show that the pathway is active here.

Reaction sequence 1:
1) L-Valine <=> 3-Methyl-2-oxobutanoic acid. L-Valine + 2-Oxoglutarate <=> 3-Methyl-2-oxobutanoic acid + L-Glutamate (R01214, EC 2.6.1.42). Catalysed by branched-chain amino acid aminotransferase: ilvE (Z5281).
2) 3-Methyl-2-oxobutanoic acid => 2-Dehydropantoate. 5,10-Methylenetetrahydrofolate + 3-Methyl-2-oxobutanoic acid + H2O <=> Tetrahydrofolate + 2-Dehydropantoate (R01226, EC 2.1.2.11). Catalysed by 3-methyl-2-oxobutanoate hydroxymethyltransferase: panB (Z0145).
3) 2-Dehydropantoate <=> (R)-Pantoate. (R)-Pantoate + NADP+ <=> 2-Dehydropantoate + NADPH + H+ (R02472, EC 1.1.1.169). Catalysed by 2-dehydropantoate 2-reductase: apbA (Z0528).
4) New starting compound: L-Aspartate => beta-Alanine. L-Aspartate <=> beta-Alanine + CO2 (R00489, EC 4.1.1.11). Catalysed by aspartate 1-decarboxylase: panD (Z0142).
5) (R)-Pantoate + beta-Alanine => Pantothenate. ATP + (R)-Pantoate + beta-Alanine <=> AMP + Diphosphate + Pantothenate (R02473, EC 6.3.2.1). Catalysed by pantoate--beta-alanine ligase: panC (Z0144).

Reaction sequence 2:
1) Pantothenate => D-4'-Phosphopantothenate. ATP + Pantothenate <=> ADP + D-4'-Phosphopantothenate (R03018, EC 2.7.1.33). Catalysed by type I pantothenate kinase: coaA (Z5545).
2) D-4'-Phosphopantothenate => (R)-4'-Phosphopantothenoyl-L-cysteine. CTP + D-4'-Phosphopantothenate + L-Cysteine <=> CMP + Diphosphate + (R)-4'-Phosphopantothenoyl-L-cysteine (R04231, EC 6.3.2.5). Catalysed by phosphopantothenoylcysteine decarboxylase / phosphopantothenate---cysteine ligase: dfp (Z5063).
3) (R)-4'-Phosphopantothenoyl-L-cysteine => Pantetheine 4'-phosphate. (R)-4'-Phosphopantothenoyl-L-cysteine <=> Pantetheine 4'-phosphate + CO2 (R03269, EC 4.1.1.36). Catalysed by phosphopantothenoylcysteine decarboxylase / phosphopantothenate---cysteine ligase: dfp.
4) Pantetheine 4'-phosphate <=> Dephospho-CoA. ATP + Pantetheine 4'-phosphate <=> Diphosphate + Dephospho-CoA (R03035, EC 2.7.7.3). Catalysed by pantetheine-phosphate adenylyltransferase: kdtB (Z5058).
5) Dephospho-CoA => CoA. ATP + Dephospho-CoA <=> ADP + CoA (R00130, EC 2.7.1.24). Catalysed by dephospho-CoA kinase: yacE (Z0113).

Further reactions:
  Pantetheine 4'-phosphate <=> Dephospho-CoA. Dephospho-CoA + H2O <=> Pantetheine 4'-phosphate + AMP (R03036, EC 3.6.1.9). Catalysed by nucleoside triphosphate diphosphatase: mazG (Z4096).
  CoA + Apo-[acyl-carrier protein] => Acyl-carrier protein + Adenosine 3',5'-bisphosphate. CoA + Apo-[acyl-carrier protein] <=> Adenosine 3',5'-bisphosphate + Acyl-carrier protein (R01625, EC 2.7.8.7, 2.7.8.-). Catalysed by holo-[acyl-carrier protein] synthase: Z1544, acpS (Z3844); enterobactin synthetase component D / holo-[acyl-carrier protein] synthase: entD (Z0723); 4'-phosphopantetheinyl transferase: Z4867.
  Acyl-carrier protein => Pantetheine 4'-phosphate + Apo-[acyl-carrier protein]. Acyl-carrier protein + H2O <=> Pantetheine 4'-phosphate + Apo-[acyl-carrier protein] (R01623, EC 3.1.4.14). Catalysed by acyl carrier protein phosphodiesterase: yajB (Z0503).
  Pyruvate => (S)-2-Acetolactate. (S)-2-Acetolactate + CO2 <=> 2 Pyruvate (R00226, EC 2.2.1.6). Catalysed by acetolactate synthase I/II/III large subunit: ilvI (Z0087), ilvB (Z5165), ilvG (Z5279); acetolactate synthase I/III small subunit: ilvH (Z0088), ilvN (Z5164); acetolactate synthase II small subunit: ilvM (Z5280).
  (S)-2-Acetolactate => (R)-2,3-Dihydroxy-3-methylbutanoate. (R)-2,3-Dihydroxy-3-methylbutanoate + NADP+ <=> (S)-2-Acetolactate + NADPH + H+ (R04439, EC 1.1.1.86). Catalysed by ketol-acid reductoisomerase: ilvC (Z5285).
  (R)-2,3-Dihydroxy-3-methylbutanoate => 3-Methyl-2-oxobutanoic acid. (R)-2,3-Dihydroxy-3-methylbutanoate <=> 3-Methyl-2-oxobutanoic acid + H2O (R04441, EC 4.2.1.9). Catalysed by dihydroxy-acid dehydratase: ilvD (Z5282).
  5,6-Dihydrouracil <=> Uracil. 5,6-Dihydrouracil + NAD+ <=> Uracil + NADH + H+ (R00977, EC 1.3.1.1). Catalysed by dihydropyrimidine dehydrogenase (NAD+) subunit PreT: Z3401; dihydropyrimidine dehydrogenase (NAD+) subunit PreA: yeiA (Z3402).
  5,6-Dihydrouracil => 3-Ureidopropionate. 5,6-Dihydrouracil + H2O <=> 3-Ureidopropionate (R02269, EC 3.5.2.2). Catalysed by dihydropyrimidinase: Z4212.
  Pantetheine => Pantetheine 4'-phosphate. ATP + Pantetheine <=> ADP + Pantetheine 4'-phosphate (R02971, EC 2.7.1.33). Catalysed by type I pantothenate kinase: coaA.
  N-((R)-Pantothenoyl)-L-cysteine => (R)-4'-Phosphopantothenoyl-L-cysteine. ATP + N-((R)-Pantothenoyl)-L-cysteine <=> ADP + (R)-4'-Phosphopantothenoyl-L-cysteine (R04391, EC 2.7.1.33). Catalysed by type I pantothenate kinase: coaA.

This pathway is Pantothenate and CoA biosynthesis - Escherichia coli O157:H7 EDL933 (EHEC).
KEGG pathway ece00770
Class: Metabolism > Metabolism of cofactors and vitamins

Modules complete in this genome:
  Valine/isoleucine biosynthesis, pyruvate => valine / 2-oxobutanoate => isoleucine (M00019)
  Pantothenate biosynthesis, valine/L-aspartate => pantothenate (M00119)
  Coenzyme A biosynthesis, pantothenate => CoA (M00120)
